Pathway: Fatty acid biosynthesis - Shewanella sp. Pdp11
KEGG pathway shep00061
Organism: Shewanella sp. Pdp11 (Prokaryotes > Bacteria > other Gammaproteobacteria > Shewanella)
The steps and any description are KEGG's general ones. This genome's genes are matched to them by orthology.
Only part of this genome's gene assignments is listed here.
Class: Metabolism > Lipid metabolism

Reactions
Acetyl-[acyl-carrier protein] + Malonyl-[acyl-carrier protein] => Acetoacetyl-[acp]. Acetyl-[acyl-carrier protein] + Malonyl-[acyl-carrier protein] <=> Acetoacetyl-[acp] + CO2 + Acyl-carrier protein (R04355, EC 2.3.1.179). Catalysed by 3-oxoacyl-[acyl-carrier-protein] synthase II: AYJ58_11240.
Butyryl-[acp] + Malonyl-[acyl-carrier protein] => 3-Oxohexanoyl-[acp]. Butyryl-[acp] + Malonyl-[acyl-carrier protein] <=> 3-Oxohexanoyl-[acp] + CO2 + Acyl-carrier protein (R04952, EC 2.3.1.179). Catalysed by 3-oxoacyl-[acyl-carrier-protein] synthase II: AYJ58_11240.
Hexanoyl-[acp] + Malonyl-[acyl-carrier protein] => 3-Oxooctanoyl-[acp]. Hexanoyl-[acp] + Malonyl-[acyl-carrier protein] <=> 3-Oxooctanoyl-[acp] + CO2 + Acyl-carrier protein (R04957, EC 2.3.1.179). Catalysed by 3-oxoacyl-[acyl-carrier-protein] synthase II: AYJ58_11240.
Octanoyl-[acp] + Malonyl-[acyl-carrier protein] => 3-Oxodecanoyl-[acp]. Octanoyl-[acp] + Malonyl-[acyl-carrier protein] <=> 3-Oxodecanoyl-[acp] + CO2 + Acyl-carrier protein (R04960, EC 2.3.1.179). Catalysed by 3-oxoacyl-[acyl-carrier-protein] synthase II: AYJ58_11240.
Decanoyl-[acp] + Malonyl-[acyl-carrier protein] => 3-Oxododecanoyl-[acp]. Decanoyl-[acp] + Malonyl-[acyl-carrier protein] <=> 3-Oxododecanoyl-[acp] + CO2 + Acyl-carrier protein (R04963, EC 2.3.1.179). Catalysed by 3-oxoacyl-[acyl-carrier-protein] synthase II: AYJ58_11240.
Dodecanoyl-[acyl-carrier protein] + Malonyl-[acyl-carrier protein] => 3-Oxotetradecanoyl-[acp]. Dodecanoyl-[acyl-carrier protein] + Malonyl-[acyl-carrier protein] <=> 3-Oxotetradecanoyl-[acp] + CO2 + Acyl-carrier protein (R04726, EC 2.3.1.179). Catalysed by 3-oxoacyl-[acyl-carrier-protein] synthase II: AYJ58_11240.
Tetradecanoyl-[acp] + Malonyl-[acyl-carrier protein] => 3-Oxohexadecanoyl-[acp]. Tetradecanoyl-[acp] + Malonyl-[acyl-carrier protein] <=> 3-Oxohexadecanoyl-[acp] + CO2 + Acyl-carrier protein (R04968, EC 2.3.1.179). Catalysed by 3-oxoacyl-[acyl-carrier-protein] synthase II: AYJ58_11240.
Acyl-[acyl-carrier protein] + Malonyl-[acyl-carrier protein] => 3-Oxoacyl-[acyl-carrier protein]. Acyl-[acyl-carrier protein] + Malonyl-[acyl-carrier protein] <=> 3-Oxoacyl-[acyl-carrier protein] + CO2 + Acyl-carrier protein (R02768, EC 2.3.1.179). Catalysed by 3-oxoacyl-[acyl-carrier-protein] synthase II: AYJ58_11240.
Hexadecanoyl-[acp] + Malonyl-[acyl-carrier protein] => 3-Oxostearoyl-[acp]. Hexadecanoyl-[acp] + Malonyl-[acyl-carrier protein] <=> 3-Oxostearoyl-[acp] + Acyl-carrier protein + CO2 (R07762, EC 2.3.1.179). Catalysed by 3-oxoacyl-[acyl-carrier-protein] synthase II: AYJ58_11240.

Modules complete in this genome
Fatty acid biosynthesis, elongation (M00083)
